One subsystem of acAMD-5 (celawson87/reverseEcology), a genome-scale metabolic model of an organism or community that the file does not name: 5 reactions and 3 genes.
The model file names no subsystems; reactions are grouped by the subsystem or pathway that their identifiers have in BiGG, VMH, KEGG or MetaCyc, so a group may be only a fragment of its pathway.

1. L-Glutamate:tRNA(Glu) ligase (AMP-forming), EC 6.1.1.17, 6.1.1.24
   ATP + L-Glutamate + H+ + tRNA-Glu -> PPi + AMP + L-Glutamyl-tRNA-Glu  (cytosol)
   Genes: acAMD-5_CDS_869

2. Hydroxymethylbilane hydro-lyase(cyclizing), EC 4.2.1.75
   Hydroxymethylbilane <-> H2O + UroporphyrinogenIII  (cytosol)
   Genes: acAMD-5_CDS_822

3. S-Adenosyl-L-methionine:uroporphyrin-III C-methyltransferase, EC 2.1.1.107
   2 S-Adenosyl-L-methionine + UroporphyrinogenIII <-> 2 S-Adenosyl-homocysteine + 2 H+ + Precorrin 2  (cytosol)
   Genes: acAMD-5_CDS_822

4. S-Adenosyl-L-methionine:uroporphyrin-III C-methyltransferase, EC 1.3.1.76
   NAD + Precorrin 2 <-> NADH + H+ + Sirohydrochlorin  (cytosol)
   Genes: acAMD-5_CDS_822

5. Coproporphyrinogen:oxygen oxidoreductase(decarboxylating), EC 1.3.3.3
   O2 + 2 H+ + CoproporphyrinogenIII <-> 2 H2O + 2 CO2 + ProtoporphyrinogenIX  (cytosol)
   Genes: acAMD-5_CDS_1197

Subsystem: Porphyrin and chlorophyll metabolism